One subsystem of 1430899.3 (emmamglass/ProbioticsAndWomensHealth), a genome-scale metabolic model of Listeria fleischmannii 1991: 15 reactions and 19 genes.
The model file names no subsystems; reactions are grouped by the subsystem or pathway that their identifiers have in BiGG, VMH, KEGG or MetaCyc, so a group may be only a fragment of its pathway.
The model names genes by KEGG entries, such as lmo:lmo1317. These are probably homologs, not this organism's own genes.

1. 1-Deoxy-D-xylulose-5-phosphate isomeroreductase, EC 1.1.1.267
   2-C-methyl-D-erythritol4-phosphate + NADP <=> 1-deoxy-D-xylulose5-phosphate + NADPH + H+  (cytosol)
   Genes: lmo:lmo1317

2. (E)-4-hydroxy-3-methylbut-2-en-1-yl-diphosphate:oxidized ferredoxin, EC 1.17.7.1
   2-C-methyl-D-erythritol2-4-cyclodiphosphate + 2 H+ + 2 Reducedferredoxin <=> H2O + 1-Hydroxy-2-methyl-2-butenyl 4-diphosphate + 2 Oxidizedferredoxin  (cytosol)
   Genes: azz:DEW08_08080 or lwi:UE46_08945

3. (E)-4-hydroxy-3-methylbut-2-en-1-yl diphosphate reductase, EC 1.17.1.2
   1-Hydroxy-2-methyl-2-butenyl 4-diphosphate + NADH + H+ => H2O + NAD + DMAPP  (cytosol)
   Genes: lwi:UE46_09010 or asf:SFBM_0636 or sth:STH1670

4. Isopentenylpyrophosphate Isomerase, EC 5.3.3.2
   Isopentenyldiphosphate <=> DMAPP  (cytosol)
   Genes: lin:lin1420

5. (2E,6E)-farnesyl diphosphate synthetase, EC 2.5.1.1
   Isopentenyldiphosphate + DMAPP => PPi + H+ + Geranyldiphosphate  (cytosol)
   Genes: lwe:lwe1378

6. (2E,6E)-farnesyl diphosphate synthase, EC 2.5.1.10
   Geranyldiphosphate + Isopentenyldiphosphate => PPi + H+ + Farnesyldiphosphate  (cytosol)
   Genes: lwe:lwe1378

7. Heppp Synthase, EC 2.5.1.30
   4 Isopentenyldiphosphate + Farnesyldiphosphate => all-trans-Heptaprenyl diphosphate + 4 PPi + 4 H+  (cytosol)
   Genes: lwi:UE46_01680 or sth:STH903 or lin:lin2046 or liv:LIV_1910 or lmo:lmo2640

8. Trans,Trans-Farnesyl-Diphosphate:Isopentenyl-Diphosphate Farnesyltranstransferase, EC 2.5.1.29
   Isopentenyldiphosphate + Farnesyldiphosphate => Geranylgeranyl diphosphate + PPi + H+  (cytosol)
   Genes: lwe:lwe1378

9. (E)-4-hydroxy-3-methylbut-2-en-1-yl diphosphate reductase, EC 1.17.1.2
   NADPH + H+ + 1-Hydroxy-2-methyl-2-butenyl 4-diphosphate => H2O + NADP + Isopentenyldiphosphate  (cytosol)
   Genes: lwi:UE46_09010 or asf:SFBM_0636 or sth:STH1670

10. Di-Trans,Poly-Cis-Decaprenyl-Diphosphate:Isopentenyl-Diphosphate, EC 2.5.1.31
   trans,trans,cis-Geranylgeranyl diphosphate + 7 Isopentenyldiphosphate => 7 PPi + 7 H+ + Bactoprenyl diphosphate  (cytosol)
   Genes: lwe:lwe1330

11. Hydroxymethylglutaryl-Coa Reductase, EC 1.1.1.88
   Mevalonic acid + 2 NAD + CoA <=> HMG-CoA + 2 NADH + 2 H+  (cytosol)
   Genes: lwe:lwe0819

12. Atp:(R)-5-Phosphomevalonate Phosphotransferase, EC 2.7.4.2
   5-phosphomevalonate + ATP + H+ <=> ADP + 5-diphosphomevalonate  (cytosol)
   Genes: lmh:LMHCC_2651

13. Atp:(R)-5-Diphosphomevalonate Carboxy-Lyase (Adding Atp; Isopentenyl-Diphosphate-Forming), EC 4.1.1.33
   5-diphosphomevalonate + ATP => Isopentenyldiphosphate + ADP + Phosphate + CO2  (cytosol)
   Genes: lgz:NCTC10812_00014

14. Cdp-Me Kinase, EC 2.7.1.148
   4--cytidine5-diphospho-2-C-methyl-D-erythritol + ATP <=> 2-phospho-4--cytidine5-diphospho-2-C-methyl-D-erythritol + ADP + H+  (cytosol)
   Genes: lmh:LMHCC_2453

15. 2-C-methyl-D-erythritol 2,4-cyclodiphosphate synthase, EC 4.6.1.12
   CMP + 2-C-methyl-D-erythritol2-4-cyclodiphosphate => 2-phospho-4--cytidine5-diphospho-2-C-methyl-D-erythritol  (cytosol)
   Genes: lwi:UE46_01545

Subsystem: Terpenoid backbone biosynthesis